One subsystem of SRR9206155.asm1 (Gibbons-Lab/2021_microbiome_course_data), a genome-scale metabolic model of an organism or community that the file does not name: 6 reactions and 6 genes.
The model file names no subsystems; reactions are grouped by the subsystem or pathway that their identifiers have in BiGG, VMH, KEGG or MetaCyc, so a group may be only a fragment of its pathway.

reaction | equation | compartment | EC | gene rule | PMID
Acyl-CoA dehydrogenase (butanoyl-CoA) | Crotonoyl-CoA + H+ + NADH => Butanoyl-CoA + NAD+ | cytosol | 1.3.1.44, 1.3.1.9, 1.3.99.2 | k141_73_3 | -
Acyl-CoA dehydrogenase (hexanoyl-CoA) | H+ + Trans-Hex-2-enoyl-CoA + NADH <=> Hexanoyl-CoA (n-C6:0CoA) + NAD+ | cytosol | 1.3.1.44 | k141_73_3 | -
Acyl-CoA dehydrogenase (octanoyl-CoA) | NAD+ + Octanoyl-CoA (n-C8:0CoA) <=> H+ + NADH + Trans-Oct-2-enoyl-CoA | cytosol | 1.3.99.3 | k141_73_3 | -
Fatty acid  CoA ligase  tetradecanoate | ATP + CoA + Tetradecanoate (n-C14:0) => AMP + Diphosphate + Tetradecanoyl-CoA (n-C14:0CoA) | cytosol | - | k141_1_47 or k141_68_50 or k141_94_23 or k141_94_53 | -
Acyl-CoA dehydrogenase (tetradecanoyl-CoA) | NAD+ + Tetradecanoyl-CoA (n-C14:0CoA) <=> H+ + NADH + Trans-Tetradec-2-enoyl-CoA | cytosol | 1.3.99.3 | k141_73_3 | -
HBCH | (S)-3-Hydroxybutanoyl-CoA + 4 H+ => Crotonyl-CoA + H2O | cytosol | - | k141_114_22 | -

Subsystem: Fatty Acid Degradation